One subsystem of AGORA 1.03 Collinsella stercoris DSM 13279, a genome-scale metabolic model of Collinsella stercoris DSM 13279: 3 reactions and 3 genes.

1. isocitrate dehydrogenase NAD, EC 1.1.1.286, 1.1.1.41
   Isocitrate + Nicotinamide adenine dinucleotide <=> 2-Oxoglutarate + carbon dioxide + Nicotinamide adenine dinucleotide - reduced  (cytosol)
   Genes: 445975.6.peg.183

2. Oxaloacetate synthase, reversible
   Citrate + Coenzyme A + proton <=> Acetyl-CoA + Water + Oxaloacetate  (cytosol)
   Genes: 445975.6.peg.437

3. phosphoenolpyruvate carboxykinase, EC 4.1.1.49
   ATP + Oxaloacetate => ADP + carbon dioxide + Phosphoenolpyruvate  (cytosol)
   Genes: 445975.6.peg.542

Genes: 445975.6.peg.183, 445975.6.peg.437, 445975.6.peg.542

Subsystem: Citric acid cycle